# Biosynthesis of nucleotide sugars - Cereibacter sphaeroides ATCC 17029
KEGG pathway rsh01250
Organism: Cereibacter sphaeroides ATCC 17029 (Prokaryotes > Bacteria > Alphaproteobacteria > Cereibacter)
Projected from a reference pathway through KEGG orthologs, so not all of it need apply to this organism.
Class: Pathway map

## UDP-MurNAc biosynthesis, Fru-6P => UDP-MurNAc (module M00995, complete in this genome)
(1) D-Fructose 6-phosphate => D-Glucosamine 6-phosphate. L-Glutamine + D-Fructose 6-phosphate <=> L-Glutamate + D-Glucosamine 6-phosphate (R00768, EC 2.6.1.16). Catalysed by glutamine---fructose-6-phosphate transaminase (isomerizing): Rsph17029_0096, Rsph17029_1164.
(2) D-Glucosamine 6-phosphate => alpha-D-Glucosamine 1-phosphate. alpha-D-Glucosamine 1-phosphate <=> D-Glucosamine 6-phosphate (R02060, EC 5.4.2.10). Catalysed by phosphoglucosamine mutase: Rsph17029_0512.
(3) alpha-D-Glucosamine 1-phosphate => N-Acetyl-alpha-D-glucosamine 1-phosphate. Acetyl-CoA + alpha-D-Glucosamine 1-phosphate <=> CoA + N-Acetyl-alpha-D-glucosamine 1-phosphate (R05332, EC 2.3.1.157). Catalysed by bifunctional UDP-N-acetylglucosamine pyrophosphorylase / glucosamine-1-phosphate N-acetyltransferase: Rsph17029_1165.
(4) N-Acetyl-alpha-D-glucosamine 1-phosphate => UDP-N-acetyl-alpha-D-glucosamine. UTP + N-Acetyl-alpha-D-glucosamine 1-phosphate <=> Diphosphate + UDP-N-acetyl-alpha-D-glucosamine (R00416, EC 2.7.7.23). Catalysed by bifunctional UDP-N-acetylglucosamine pyrophosphorylase / glucosamine-1-phosphate N-acetyltransferase: Rsph17029_1165.
(5) UDP-N-acetyl-alpha-D-glucosamine => UDP-N-acetyl-3-(1-carboxyvinyl)-D-glucosamine. Phosphoenolpyruvate + UDP-N-acetyl-alpha-D-glucosamine <=> UDP-N-acetyl-3-(1-carboxyvinyl)-D-glucosamine + Orthophosphate (R00660, EC 2.5.1.7). Catalysed by UDP-N-acetylglucosamine 1-carboxyvinyltransferase: Rsph17029_2286.
(6) UDP-N-acetyl-3-(1-carboxyvinyl)-D-glucosamine => UDP-N-acetylmuramate. UDP-N-acetylmuramate + NAD+ <=> UDP-N-acetyl-3-(1-carboxyvinyl)-D-glucosamine + NADH + H+ (R03191, EC 1.3.1.98). Catalysed by UDP-N-acetylmuramate dehydrogenase: Rsph17029_0786. Alternatively: UDP-N-acetylmuramate + NADP+ <=> UDP-N-acetyl-3-(1-carboxyvinyl)-D-glucosamine + NADPH + H+ (R03192, EC 1.3.1.98). Catalysed by UDP-N-acetylmuramate dehydrogenase: Rsph17029_0786.

## dTDP-L-Rha biosynthesis, Glc-1P => dTDP-L-Rha (module M00793, complete in this genome)
(1) D-Glucose 1-phosphate => dTDP-glucose. dTTP + D-Glucose 1-phosphate <=> Diphosphate + dTDP-glucose (R02328, EC 2.7.7.24). Catalysed by glucose-1-phosphate thymidylyltransferase: Rsph17029_4076.
(2) dTDP-glucose => dTDP-4-oxo-6-deoxy-D-glucose. dTDP-glucose <=> dTDP-4-oxo-6-deoxy-D-glucose + H2O (R06513, EC 4.2.1.46). Catalysed by dTDP-glucose 4,6-dehydratase: Rsph17029_4078.
(3) dTDP-4-oxo-6-deoxy-D-glucose <=> dTDP-4-dehydro-beta-L-rhamnose (R06514, EC 5.1.3.13). Catalysed by dTDP-4-dehydrorhamnose 3,5-epimerase: Rsph17029_1653, Rsph17029_4079.
(4) dTDP-4-dehydro-beta-L-rhamnose => dTDP-L-rhamnose. dTDP-L-rhamnose + NADP+ <=> dTDP-4-dehydro-beta-L-rhamnose + NADPH + H+ (R02777, EC 1.1.1.133). Catalysed by dTDP-4-dehydrorhamnose reductase: Rsph17029_4077.

## UDP-Glc biosynthesis, Glc => UDP-Glc (module M00549, complete in this genome)
(1) alpha-D-Glucose => alpha-D-Glucose 6-phosphate. ATP + alpha-D-Glucose <=> ADP + alpha-D-Glucose 6-phosphate (R01786, EC 2.7.1.2). Catalysed by glucokinase: Rsph17029_1521.
(2) alpha-D-Glucose 6-phosphate => D-Glucose 1-phosphate. D-Glucose 1-phosphate <=> alpha-D-Glucose 6-phosphate (R00959, EC 5.4.2.2). Catalysed by phosphoglucomutase: Rsph17029_1529.
(3) D-Glucose 1-phosphate => UDP-glucose. UTP + D-Glucose 1-phosphate <=> Diphosphate + UDP-glucose (R00289, EC 2.7.7.9). Catalysed by UTP--glucose-1-phosphate uridylyltransferase: Rsph17029_1224, Rsph17029_2820.

## UDP-Xyl/L-Ara biosynthesis, UDP-Glc => UDP-Xyl => UDP-L-Ala (module M00997, complete in this genome)
(1) UDP-glucose => UDP-glucuronate. UDP-glucose + H2O + 2 NAD+ <=> UDP-glucuronate + 2 NADH + 2 H+ (R00286, EC 1.1.1.22). Catalysed by UDPglucose 6-dehydrogenase: Rsph17029_2306.
(2) UDP-glucuronate => UDP-D-xylose. UDP-glucuronate <=> UDP-D-xylose + CO2 (R01384, EC 4.1.1.35). Catalysed by UDP-glucuronate decarboxylase: Rsph17029_1794, Rsph17029_2166, Rsph17029_3681.
(3) UDP-D-xylose <=> UDP-L-arabinose. UDP-L-arabinose <=> UDP-D-xylose (R01473, EC 5.1.3.5). Catalysed by UDP-arabinose 4-epimerase: Rsph17029_1793.

## GDP-Man biosynthesis, Fru-6P => GDP-Man (module M01000, complete in this genome)
(1) D-Fructose 6-phosphate <=> D-Mannose 6-phosphate. D-Mannose 6-phosphate <=> D-Fructose 6-phosphate (R00772, EC 5.3.1.8). Catalysed by mannose-1-phosphate guanylyltransferase / mannose-6-phosphate isomerase: Rsph17029_2491.
(2) D-Mannose 6-phosphate <=> D-Mannose 1-phosphate (R01818, EC 5.4.2.8). Catalysed by phosphomannomutase: Rsph17029_2492.
(3) D-Mannose 1-phosphate => GDP-mannose. GTP + D-Mannose 1-phosphate <=> Diphosphate + GDP-mannose (R00885, EC 2.7.7.13). Catalysed by mannose-1-phosphate guanylyltransferase / mannose-6-phosphate isomerase: Rsph17029_2491.

## CMP-KDO biosynthesis, ribulose-5P => CMP-KDO (module M00063, partly present)
(1) D-Ribulose 5-phosphate => D-Arabinose 5-phosphate. D-Arabinose 5-phosphate <=> D-Ribulose 5-phosphate (R01530, EC 5.3.1.13). Catalysed by arabinose-5-phosphate isomerase: Rsph17029_2814.
(2) D-Arabinose 5-phosphate => 3-Deoxy-D-manno-octulosonate 8-phosphate. 3-Deoxy-D-manno-octulosonate 8-phosphate + Orthophosphate <=> Phosphoenolpyruvate + D-Arabinose 5-phosphate + H2O (R03254, EC 2.5.1.55). Catalysed by 2-dehydro-3-deoxyphosphooctonate aldolase (KDO 8-P synthase): Rsph17029_4073.
(3) 3-Deoxy-D-manno-octulosonate 8-phosphate => 3-Deoxy-D-manno-octulosonate. Reaction R03350. No gene is listed for this step.
(4) 3-Deoxy-D-manno-octulosonate => CMP-3-deoxy-D-manno-octulosonate. CTP + 3-Deoxy-D-manno-octulosonate <=> Diphosphate + CMP-3-deoxy-D-manno-octulosonate (R03351, EC 2.7.7.38). Catalysed by 3-deoxy-manno-octulosonate cytidylyltransferase (CMP-KDO synthetase): Rsph17029_2821.

## UDP-MurNAc biosynthesis, anhMurNAc => UDP-MurNAc (module M00996, partly present)
(1) 1,6-Anhydro-N-acetyl-beta-muramate => N-Acetylmuramic acid 6-phosphate. ATP + 1,6-Anhydro-N-acetyl-beta-muramate + H2O <=> ADP + N-Acetylmuramic acid 6-phosphate (R12755, EC 2.7.1.170). Catalysed by anhydro-N-acetylmuramic acid kinase: Rsph17029_1156.
(2) N-Acetylmuramic acid 6-phosphate => N-Acetylmuramate. Reaction R11785. No gene is listed for this step.
(3) N-Acetylmuramate => N-Acetylmuramic acid alpha-1-phosphate. N-Acetylmuramate + ATP <=> N-Acetylmuramic acid alpha-1-phosphate + ADP (R11024, EC 2.7.1.221). Catalysed by N-acetylmuramate 1-kinase: Rsph17029_0175.
(4) N-Acetylmuramic acid alpha-1-phosphate => UDP-N-acetylmuramate. N-Acetylmuramic acid alpha-1-phosphate + UTP <=> UDP-N-acetylmuramate + Diphosphate (R11025, EC 2.7.7.99). Catalysed by N-acetyl-alpha-D-muramate 1-phosphate uridylyltransferase: Rsph17029_0176.

## Further reactions
- D-Glucose 1-phosphate => CDP-glucose. CTP + D-Glucose 1-phosphate <=> Diphosphate + CDP-glucose (R00956, EC 2.7.7.33). Catalysed by glucose-1-phosphate cytidylyltransferase: Rsph17029_0189.
- CDP-3,6-dideoxy-D-glucose <=> CDP-3,6-dideoxy-D-mannose (R04266, EC 5.1.3.10). Catalysed by CDP-paratose 2-epimerase: Rsph17029_2171, Rsph17029_3699.
- N-Acetyl-D-glucosamine => N-Acetyl-D-glucosamine 6-phosphate. ATP + N-Acetyl-D-glucosamine <=> ADP + N-Acetyl-D-glucosamine 6-phosphate (R01201, EC 2.7.1.59). Catalysed by N-acetylglucosamine kinase: Rsph17029_0073.
- UDP-glucuronate <=> UDP-D-galacturonate (R01385, EC 5.1.3.6). Catalysed by UDP-glucuronate 4-epimerase: Rsph17029_4095.
- UDP-glucose <=> UDP-alpha-D-galactose (R00291, EC 5.1.3.2). Catalysed by UDP-glucose 4-epimerase: Rsph17029_2305, Rsph17029_3690.
- D-Glucose 1-phosphate => ADP-glucose. ATP + D-Glucose 1-phosphate <=> Diphosphate + ADP-glucose (R00948, EC 2.7.7.27). Catalysed by glucose-1-phosphate adenylyltransferase: Rsph17029_0903, Rsph17029_1532.
- dTDP-6-deoxy-beta-L-talose <=> dTDP-L-rhamnose (R10279, EC 5.1.3.25). Catalysed by dTDP-L-rhamnose 4-epimerase: Rsph17029_2172.
- alpha-D-Glucose 6-phosphate <=> D-Fructose 6-phosphate (R13199, EC 5.3.1.9). Catalysed by glucose-6-phosphate isomerase: Rsph17029_1394.
- UDP-glucose => UDP-6-sulfoquinovose. UDP-glucose + Sulfite <=> UDP-6-sulfoquinovose + H2O (R05775, EC 3.13.1.1). Catalysed by UDP-sulfoquinovose synthase: Rsph17029_1227.
- N-Acetyl-D-glucosamine => N-Acetyl-alpha-D-glucosamine 1-phosphate. N-Acetyl-D-glucosamine + ATP <=> N-Acetyl-alpha-D-glucosamine 1-phosphate + ADP (R08968, EC 2.7.1.162, 2.7.1.-). Catalysed by N-acetylmuramate 1-kinase: Rsph17029_0175.
- D-Fructose => D-Fructose 6-phosphate. ATP + D-Fructose <=> ADP + D-Fructose 6-phosphate (R00760, EC 2.7.1.4). Catalysed by fructokinase: Rsph17029_0931.

## Modules complete in this genome
- UDP-Glc biosynthesis, Glc => UDP-Glc (M00549)
- dTDP-L-Rha biosynthesis, Glc-1P => dTDP-L-Rha (M00793)
- UDP-GlcNAc biosynthesis, prokaryotes, Fru-6P => UDP-GlcNAc (M00909)
- UDP-MurNAc biosynthesis, Fru-6P => UDP-MurNAc (M00995)
- UDP-Xyl/L-Ara biosynthesis, UDP-Glc => UDP-Xyl => UDP-L-Ala (M00997)
- UDP-GlcA/GalA biosynthesis, UDP-Glc => UDP-GlcA => UDP-GalA (M00999)
- GDP-Man biosynthesis, Fru-6P => GDP-Man (M01000)
